One subsystem of Path2Models BMID000000141974, a genome-scale metabolic model of Tolumonas auensis (strain DSM 9187 / TA4): 2 reactions and 5 genes.
The model assigns no subsystems; reactions are grouped by the KEGG pathway of their KEGG reaction, so a group may be only a fragment of its pathway. Arrows are two-way because the pipeline did not curate directions.

1. L-Phenylalanine:2-oxoglutarate aminotransferase, EC 2.6.1.1, 2.6.1.24, 2.6.1.42, 2.6.1.5, 2.6.1.57, 2.6.1.58, 2.6.1.60, 2.6.1.7, 2.6.1.9
   2-oxoglutarate + L-phenylalanine <-> keto-phenylpyruvate + L-glutamate  (intracellular)
   Genes: Tola_1467 or Tola_1524 or Tola_1737 or MetaCyc_GHEF_1575_MONOMER or MetaCyc_GHEF_1518_MONOMER

2. L-phenylalanine:pyruvate aminotransferase, EC 2.6.1.58
   pyruvate + L-phenylalanine <-> keto-phenylpyruvate + L-alanine zwitterion  (intracellular)
   Genes: Tola_1467 or Tola_1524 or Tola_1737

Genes: Tola_1467, Tola_1524, Tola_1737, MetaCyc_GHEF_1575_MONOMER, MetaCyc_GHEF_1518_MONOMER

Subsystem: Tropane, piperidine and pyridine alkaloid biosynthesis